One subsystem of SRR9219937.asm1 (Gibbons-Lab/2021_microbiome_course_data), a genome-scale metabolic model of an organism or community that the file does not name: 38 reactions and 46 genes.
The model file names no subsystems; reactions are grouped by the subsystem or pathway that their identifiers have in BiGG, VMH, KEGG or MetaCyc, so a group may be only a fragment of its pathway.

1. D-alanine-D-alanine dipeptidase, EC 3.4.13.22
   D-Alanyl-D-alanine + H2O => 2 D-Alanine  (cytosol)
   Genes: k141_136_7 or k141_59_114

2. Murein D,D-endopeptidase (murein3px4p) (periplasm)
   H2O + Two disacharide linked murein units, tripeptide crosslinked tetrapeptide (A2pm->D-ala) (middle of chain) => Two linked disacharide tetrapeptide and tripeptide murein units (uncrosslinked, middle of chain)  (periplasm)
   Genes: k141_102_11 or k141_118_37 or k141_118_78 or k141_141_110 or k141_176_48 or k141_232_61 or k141_59_120

3. Murein lytic transglycosylase (murein4p3p) (periplasm)
   Two linked disacharide tetrapeptide and tripeptide murein units (uncrosslinked, middle of chain) => N-Acetyl-D-glucosamine(anhydrous)N-Acetylmuramyl-tripeptide + N-Acetyl-D-glucosamine(anhydrous)N-Acetylmuramyl-tetrapeptide  (periplasm)
   Genes: k141_122_8 or k141_196_57 or k141_200_10 or k141_217_39 or k141_230_60 or k141_52_29 or k141_73_6 or k141_84_44

4. N-Acetyl-D-glucosamine(anhydrous)N-Acetylmuramyl-tripeptide amidase (periplasm)
   N-Acetyl-D-glucosamine(anhydrous)N-Acetylmuramyl-tripeptide + H2O => L-alanine-D-glutamate-meso-2,6-diaminoheptanedioate + N-Acetyl-D-glucosamine(anhydrous)N-Acetylmuramic acid  (periplasm)
   Genes: k141_106_49 or k141_217_38 or k141_23_90 or k141_38_51

5. Tripeptide (LalaDgluMdap) transport via ABC system (periplasm)
   L-alanine-D-glutamate-meso-2,6-diaminoheptanedioate [periplasm] + ATP [cytosol] + H2O [cytosol] => L-alanine-D-glutamate-meso-2,6-diaminoheptanedioate [cytosol] + ADP [cytosol] + H+ [cytosol] + Phosphate [cytosol]
   Genes: k141_118_80 or k141_118_81 or k141_118_82 or k141_118_83 or (k141_118_80 and k141_118_81 and k141_118_82 and k141_118_83) or (k141_135_31 and k141_135_32 and k141_135_33 and k141_135_34 and k141_135_35) or (k141_135_32 and k141_135_33 and k141_135_34 and k141_135_35 and k141_191_17)

6. L-alanyl-gamma-D-glutamyl-meso-diaminopimelate hydrolase
   L-alanine-D-glutamate-meso-2,6-diaminoheptanedioate + H2O => Meso-2,6-Diaminoheptanedioate + L-alanine-D-glutamate  (cytosol)
   Genes: k141_191_21

7. L-alanyl-gamma-glutamate epimerase, EC 5.1.1.20
   L-alanine-D-glutamate <=> L-alanine-L-glutamate  (cytosol)
   Genes: k141_191_22

8. L-alanyl-gamma-L-glutamate peptidase, EC 3.4.13.18
   L-alanine-L-glutamate + H2O => L-Alanine + L-Glutamate  (cytosol)
   Genes: k141_106_139 or k141_213_21 or k141_38_115

9. UDP-N-acetylmuramate:L-alanyl-gamma-D-glutamyl-meso-diaminopimelate ligase
   L-alanine-D-glutamate-meso-2,6-diaminoheptanedioate + ATP + UDP-N-acetylmuramate => ADP + H+ + Phosphate + UDP-N-acetylmuramoyl-L-alanyl-D-gamma-glutamyl-meso-2,6-diaminopimelate  (cytosol)
   Genes: k141_106_115

10. GlcNAc-anhMurNAc transport in via proton symport (periplasm)
   N-Acetyl-D-glucosamine(anhydrous)N-Acetylmuramic acid [periplasm] + H+ [periplasm] => N-Acetyl-D-glucosamine(anhydrous)N-Acetylmuramic acid [cytosol] + H+ [cytosol]
   Genes: k141_59_64

11. N-Acetyl-D-glucosamine(anhydrous)N-Acetylmuramyl beta -1,4-N-acetylglucosaminidase
   N-Acetyl-D-glucosamine(anhydrous)N-Acetylmuramic acid + H2O => N-Acetyl-D-glucosamine + 1,6-anhydrous-N-Acetylmuramate  (cytosol)
   Genes: k141_59_94 or k141_84_34

12. N-acetylglucosamine kinase, EC 2.7.1.59
   N-Acetyl-D-glucosamine + ATP => N-Acetyl-D-glucosamine 6-phosphate + ADP + H+  (cytosol)
   Genes: k141_84_22

13. 1,6-anhydrous-N-Acetylmuramate kinase
   1,6-anhydrous-N-Acetylmuramate + ATP + H2O => N-acetylmuramate 6-phosphate + ADP + H+  (cytosol)
   Genes: k141_102_26

14. GlcNAc-anhMurNAc tripeptide transport in via proton symport (periplasm)
   N-Acetyl-D-glucosamine(anhydrous)N-Acetylmuramyl-tripeptide [periplasm] + H+ [periplasm] => N-Acetyl-D-glucosamine(anhydrous)N-Acetylmuramyl-tripeptide [cytosol] + H+ [cytosol]
   Genes: k141_59_64

15. N-Acetyl-D-glucosamine(anhydrous)N-Acetylmuramyl-tripeptide amidase
   N-Acetyl-D-glucosamine(anhydrous)N-Acetylmuramyl-tripeptide + H2O => L-alanine-D-glutamate-meso-2,6-diaminoheptanedioate + N-Acetyl-D-glucosamine(anhydrous)N-Acetylmuramic acid  (cytosol)
   Genes: k141_196_173 or k141_217_38

16. N-Acetyl-D-glucosamine(anhydrous)N-Acetylmuramyl-tripeptide beta -1,4-N-acetylglucosaminidase
   N-Acetyl-D-glucosamine(anhydrous)N-Acetylmuramyl-tripeptide + H2O => N-Acetyl-D-glucosamine + 1,6-anhydrous-N-Acetylmuramyl-tripeptide  (cytosol)
   Genes: k141_59_94 or k141_84_34

17. Anhydrous-N-Acetylmuramyl-tripeptide amidase
   1,6-anhydrous-N-Acetylmuramyl-tripeptide + H2O => L-alanine-D-glutamate-meso-2,6-diaminoheptanedioate + 1,6-anhydrous-N-Acetylmuramate  (cytosol)
   Genes: k141_196_173 or k141_217_38

18. N-Acetyl-D-glucosamine(anhydrous)N-Acetylmuramyl-tetrapeptide amidase (periplasm)
   N-Acetyl-D-glucosamine(anhydrous)N-Acetylmuramyl-tetrapeptide + H2O => L-alanine-D-glutamate-meso-2,6-diaminoheptanedioate-D-alanine + N-Acetyl-D-glucosamine(anhydrous)N-Acetylmuramic acid  (periplasm)
   Genes: k141_106_49 or k141_217_38 or k141_23_90 or k141_38_51

19. Tetrapeptide L,D-carboxypeptidase (periplasm)
   L-alanine-D-glutamate-meso-2,6-diaminoheptanedioate-D-alanine + H2O => L-alanine-D-glutamate-meso-2,6-diaminoheptanedioate + D-Alanine  (periplasm)
   Genes: k141_118_78

20. Tetrapeptide (LalaDgluMdapDala) transport via ABC system (periplasm)
   L-alanine-D-glutamate-meso-2,6-diaminoheptanedioate-D-alanine [periplasm] + ATP [cytosol] + H2O [cytosol] => L-alanine-D-glutamate-meso-2,6-diaminoheptanedioate-D-alanine [cytosol] + ADP [cytosol] + H+ [cytosol] + Phosphate [cytosol]
   Genes: k141_118_80 or k141_118_81 or k141_118_82 or k141_118_83 or (k141_118_80 and k141_118_81 and k141_118_82 and k141_118_83) or (k141_135_32 and k141_135_33 and k141_135_34 and k141_135_35) or (k141_135_31 and k141_135_32 and k141_135_33 and k141_135_34 and k141_135_35)

21. Tetrapeptide L,D-carboxypeptidase
   L-alanine-D-glutamate-meso-2,6-diaminoheptanedioate-D-alanine + H2O => L-alanine-D-glutamate-meso-2,6-diaminoheptanedioate + D-Alanine  (cytosol)
   Genes: k141_52_28

22. UDP-N-acetylmuramate:L-alanyl-gamma-D-glutamyl-meso-diaminopimelate-D-alanine ligase
   L-alanine-D-glutamate-meso-2,6-diaminoheptanedioate-D-alanine + ATP + UDP-N-acetylmuramate => ADP + H+ + Phosphate + UDP-N-acetylmuramoyl-L-alanyl-D-gamma-glutamyl-meso-2,6-diaminopimelate-D-alanine  (cytosol)
   Genes: k141_106_115

23. UDP-N-acetylmuramoyl-L-alanyl-D-gamma-glutamyl-meso-2,6-diaminopimelate-D-alanine L,D-carboxypeptidase
   H2O + UDP-N-acetylmuramoyl-L-alanyl-D-gamma-glutamyl-meso-2,6-diaminopimelate-D-alanine => D-Alanine + UDP-N-acetylmuramoyl-L-alanyl-D-gamma-glutamyl-meso-2,6-diaminopimelate  (cytosol)
   Genes: k141_52_28

24. N-Acetyl-D-glucosamine(anhydrous)N-Acetylmuramyl-tetrapeptide L,D-carboxypeptidase (periplasmic)
   N-Acetyl-D-glucosamine(anhydrous)N-Acetylmuramyl-tetrapeptide + H2O => D-Alanine + N-Acetyl-D-glucosamine(anhydrous)N-Acetylmuramyl-tripeptide  (periplasm)
   Genes: k141_118_78

25. GlcNAc-anhMurNAc tetrapeptide transport in via proton symport (periplasm)
   N-Acetyl-D-glucosamine(anhydrous)N-Acetylmuramyl-tetrapeptide [periplasm] + H+ [periplasm] => N-Acetyl-D-glucosamine(anhydrous)N-Acetylmuramyl-tetrapeptide [cytosol] + H+ [cytosol]
   Genes: k141_59_64

26. N-Acetyl-D-glucosamine(anhydrous)N-Acetylmuramyl-tetrapeptide amidase
   N-Acetyl-D-glucosamine(anhydrous)N-Acetylmuramyl-tetrapeptide + H2O => L-alanine-D-glutamate-meso-2,6-diaminoheptanedioate-D-alanine + N-Acetyl-D-glucosamine(anhydrous)N-Acetylmuramic acid  (cytosol)
   Genes: k141_196_173 or k141_217_38

27. N-Acetyl-D-glucosamine(anhydrous)N-Acetylmuramyl-tetrapeptide L,D-carboxypeptidase
   N-Acetyl-D-glucosamine(anhydrous)N-Acetylmuramyl-tetrapeptide + H2O => D-Alanine + N-Acetyl-D-glucosamine(anhydrous)N-Acetylmuramyl-tripeptide  (cytosol)
   Genes: k141_52_28

28. N-Acetyl-D-glucosamine(anhydrous)N-Acetylmuramyl-tetrapeptide beta -1,4-N-acetylglucosaminidase
   N-Acetyl-D-glucosamine(anhydrous)N-Acetylmuramyl-tetrapeptide + H2O => N-Acetyl-D-glucosamine + 1,6-anhydrous-N-Acetylmuramyl-tetrapeptide  (cytosol)
   Genes: k141_59_94 or k141_84_34

29. Anhydrous-N-Acetylmuramyl-tetrapeptide amidase
   1,6-anhydrous-N-Acetylmuramyl-tetrapeptide + H2O => L-alanine-D-glutamate-meso-2,6-diaminoheptanedioate-D-alanine + 1,6-anhydrous-N-Acetylmuramate  (cytosol)
   Genes: k141_196_173 or k141_217_38

30. Anhydrous-N-Acetylmuramyl-tetrapeptide L,D-carboxypeptidase
   1,6-anhydrous-N-Acetylmuramyl-tetrapeptide + H2O => D-Alanine + 1,6-anhydrous-N-Acetylmuramyl-tripeptide  (cytosol)
   Genes: k141_52_28

31. Murein D,D-endopeptidase (murein5px4p) (periplasm)
   H2O + Two disacharide linked murein units, pentapeptide crosslinked tetrapeptide (A2pm->D-ala) (middle of chain) => Two linked disacharide pentapeptide and tetrapeptide murein units (uncrosslinked, middle of chain)  (periplasm)
   Genes: k141_102_11 or k141_118_37 or k141_118_78 or k141_141_110 or k141_176_48 or k141_232_61 or k141_59_120

32. Murein D,D-endopeptidase (murein4px4px4p) (periplasm)
   H2O + Three disacharide linked murein units (tetrapeptide crosslinked tetrapeptide (A2pm->D-ala) & tetrapeptide corsslinked tetrapeptide (A2pm->D-ala)) (middle of chain) => Three disacharide linked murein units (tetrapeptide crosslinked tetrapeptide (A2pm->D-ala), one uncrosslinked tetrapaptide) (middle of chain)  (periplasm)
   Genes: k141_102_11 or k141_118_37 or k141_118_78 or k141_141_110 or k141_176_48 or k141_232_61 or k141_59_120

33. Murein lytic transglycosylase (murein4px4p4p) (periplasm)
   Three disacharide linked murein units (tetrapeptide crosslinked tetrapeptide (A2pm->D-ala), one uncrosslinked tetrapaptide) (middle of chain) => N-Acetyl-D-glucosamine(anhydrous)N-Acetylmuramyl-tetrapeptide + Two disacharide linked murein units, tetrapeptide corsslinked tetrapeptide (A2pm->D-ala) (middle of chain)  (periplasm)
   Genes: k141_122_8 or k141_196_57 or k141_200_10 or k141_217_39 or k141_230_60 or k141_52_29 or k141_73_6 or k141_84_44

34. Murein D,D-endopeptidase (murein4px4p) (periplasm)
   H2O + Two disacharide linked murein units, tetrapeptide corsslinked tetrapeptide (A2pm->D-ala) (middle of chain) => Two linked disacharide tetrapeptide murein units (uncrosslinked, middle of chain)  (periplasm)
   Genes: k141_102_11 or k141_118_37 or k141_118_78 or k141_141_110 or k141_176_48 or k141_232_61 or k141_59_120

35. Murein lytic transglycosylase (murein4p4p) (periplasm)
   Two linked disacharide tetrapeptide murein units (uncrosslinked, middle of chain) => 2 N-Acetyl-D-glucosamine(anhydrous)N-Acetylmuramyl-tetrapeptide  (periplasm)
   Genes: k141_122_8 or k141_196_57 or k141_200_10 or k141_217_39 or k141_230_60 or k141_52_29 or k141_73_6 or k141_84_44

36. Murein L,D-endopeptidase (murein3px3p) (periplasm)
   H2O + Two disacharide linked murein units, tripeptide crosslinked tripeptide (A2pm->A2pm) (middle of chain) => Two linked disacharide tripeptide murein units (uncrosslinked, middle of chain)  (periplasm)
   Genes: k141_176_48 or k141_180_31 or k141_232_61 or k141_23_18

37. Murein lytic transglycosylase (murein3p3p) (periplasm)
   Two linked disacharide tripeptide murein units (uncrosslinked, middle of chain) => 2 N-Acetyl-D-glucosamine(anhydrous)N-Acetylmuramyl-tripeptide  (periplasm)
   Genes: k141_122_8 or k141_196_57 or k141_200_10 or k141_217_39 or k141_230_60 or k141_52_29 or k141_73_6 or k141_84_44

38. Murein L,D-endopeptidase (murein5px3p) (periplasm)
   H2O + Two disacharide linked murein units, pentapeptide corsslinked tripeptide (A2pm->A2pm) (middle of chain) => Two linked disacharide pentapeptide and tripeptide murein units (uncrosslinked, middle of chain)  (periplasm)
   Genes: k141_176_48 or k141_180_31 or k141_232_61 or k141_23_18

Genes: k141_118_80, k141_118_81, k141_118_82, k141_118_83, k141_135_31, k141_135_32, k141_135_33, k141_135_34, k141_135_35, k141_191_17, k141_52_28, k141_118_78, k141_84_22, k141_196_173, k141_217_38, k141_106_49, k141_23_90, k141_38_51, k141_59_94, k141_84_34, k141_59_64, k141_136_7, k141_59_114, k141_191_22, k141_102_26, k141_191_21, k141_106_139, k141_213_21, k141_38_115, k141_102_11, k141_118_37, k141_141_110, k141_176_48, k141_232_61, k141_59_120, k141_180_31, k141_23_18, k141_122_8, k141_196_57, k141_200_10, k141_217_39, k141_230_60, k141_52_29, k141_73_6, k141_84_44, k141_106_115

Subsystem: Murein Recycling